SRR9220187.asm1 (Gibbons-Lab/2021_microbiome_course_data): Alternate Carbon Metabolism
Organism: an organism or community that the file does not name
112 reactions and 96 genes.
The model file names no subsystems; reactions are grouped by the subsystem or pathway that their identifiers have in BiGG, VMH, KEGG or MetaCyc, so a group may be only a fragment of its pathway.

reaction | equation | compartment | EC | gene rule | PMID
12PPDt: S-Propane-1,2-diol facilitated transport | (S)-Propane-1,2-diol [extracellular space] <-> (S)-Propane-1,2-diol [cytosol] | several | - | k141_65_4 or k141_77_82 | -
2DGLCNRx: 2-dehydro-D-gluconate reductase (NADH) | 2-Dehydro-D-gluconate + H+ + NADH -> D-Gluconate + NAD+ | cytosol | - | k141_47_8 | -
5DKGR: 5-keto-D-gluconate 5-reductase | D-Gluconate + NAD+ <-> 5-Dehydro-D-gluconate + H+ + NADH | cytosol | - | k141_102_18 | -
5DGLCNR: 5-dehydro-D-gluconate reductase | 5-Dehydro-D-gluconate + H+ + NADPH -> D-Gluconate + NADP+ | cytosol | 1.1.1.69 | k141_102_18 or k141_38_28 | -
GNK: Gluconokinase | ATP + D-Gluconate -> 6-Phospho-D-gluconate + ADP + H+ | cytosol | 2.7.1.12 | k141_51_6 | -
IDOND: L-idonate 5-dehydrogenase | 5-Dehydro-D-gluconate + H+ + NADH <-> L-Idonate + NAD+ | cytosol | 1.1.1.264, 1.1.1.366 | - | -
2DGLCNRy: 2-dehydro-D-gluconate reductase (NADPH) | 2-Dehydro-D-gluconate + H+ + NADPH -> D-Gluconate + NADP+ | cytosol | 1.1.1.215 | k141_47_8 | -
AAMYLpp: Alpha-amylase (periplasm) | 1,4-alpha-D-glucan -> Maltohexaose | periplasm | - | k141_154_46 | -
AB6PGH: Arbutin 6-phosphate glucohydrolase | Arbutin 6-phosphate + H2O -> D-Glucose 6-phosphate + Hydroquinone | cytosol | 3.2.1.86 | k141_32_15 or k141_52_56 or k141_52_57 or (k141_52_56 and k141_52_57) | -
PGMT: Phosphoglucomutase | D-Glucose 1-phosphate <-> D-Glucose 6-phosphate | cytosol | 5.4.2.2, 5.4.2.5, 5.4.2.8 | k141_109_7 or k141_130_6 or k141_1_4 or k141_52_60 or k141_72_30 | -
ACM6PH: N-acetylmuramate 6-phosphate hydrolase | N-acetylmuramate 6-phosphate + H2O -> N-Acetyl-D-glucosamine 6-phosphate + D-Lactate | cytosol | 4.2.1.126 | k141_32_54 | -
AGDC: N-acetylglucosamine-6-phosphate deacetylase | N-Acetyl-D-glucosamine 6-phosphate + H2O -> Acetate + D-Glucosamine 6-phosphate | cytosol | 3.5.1.25 | k141_146_43 | -
G6PDA: Glucosamine-6-phosphate deaminase | D-Glucosamine 6-phosphate + H2O -> D-Fructose 6-phosphate + Ammonium | cytosol | 3.5.99.6 | k141_77_66 | -
F6PP: D-fructose 6-phosphate phosphatase | D-Fructose 6-phosphate + H2O -> D-Fructose + Phosphate | cytosol | - | k141_12_30 or k141_5_47 or k141_77_78 | -
HEX7: Hexokinase (D-fructose:ATP) | ATP + D-Fructose -> ADP + D-Fructose 6-phosphate + H+ | cytosol | 2.7.1.1, 2.7.1.4 | k141_140_45 or k141_163_8 or k141_52_6 | -
MAN6PI: Mannose-6-phosphate isomerase | D-Mannose 6-phosphate <-> D-Fructose 6-phosphate | cytosol | 5.3.1.8 | k141_140_46 | -
SBTPD: Sorbitol-6-phosphate dehydrogenase | NAD+ + D-Sorbitol 6-phosphate <-> D-Fructose 6-phosphate + H+ + NADH | cytosol | 1.1.1.140 | k141_38_28 | -
AMANAPEr: N-acetylmannosamine 6-phosphate epimerase | N-Acetyl-D-mannosamine 6-phosphate <-> N-Acetyl-D-glucosamine 6-phosphate | cytosol | 5.1.3.9 | k141_32_6 or k141_66_20 | -
ADNUC: Adenosine hydrolase | Adenosine + H2O -> Adenine + D-Ribose | cytosol | 3.2.2.1, 3.2.2.7, 3.2.2.8 | k141_12_4 | -
RBK: Ribokinase | ATP + D-Ribose -> ADP + H+ + Alpha-D-Ribose 5-phosphate | cytosol | 2.7.1.15 | k141_140_45 | -
PPM: Phosphopentomutase | Alpha-D-Ribose 1-phosphate <-> Alpha-D-Ribose 5-phosphate | cytosol | 5.4.2.2, 5.4.2.7 | k141_165_16 or k141_1_4 or k141_52_60 or k141_72_30 | -
R5PP: Ribose 5-phosphate phosphatase | H2O + Alpha-D-Ribose 5-phosphate -> Phosphate + D-Ribose | cytosol | - | k141_12_30 or k141_77_78 | -
ALCD4: Alcohol dehydrogenase (butanol) | Butanol + NAD+ <-> Butanal + H+ + NADH | cytosol | 1.1.1.- | k141_102_11 | -
ALDD4: Aldehyde dehydrogenase (butanal, NAD) | Butanal + H2O + NAD+ -> Butyrate (n-C4:0) + 2 H+ + NADH | cytosol | - | k141_157_20 | -
ALDD19xr: Aldehyde dehydrogenase (phenylacetaldehyde, NAD) | H2O + NAD+ + Phenylacetaldehyde <-> 2 H+ + NADH + Phenylacetic acid | cytosol | 1.2.1.39, 1.2.1.5 | k141_157_20 | -
ALTRH: Altronate hydrolase | D-Altronate -> 2-Dehydro-3-deoxy-D-gluconate + H2O | cytosol | 4.2.1.7 | k141_163_18 | -
DDGLK: 2-dehydro-3-deoxygluconokinase | 2-Dehydro-3-deoxy-D-gluconate + ATP -> 2-Dehydro-3-deoxy-D-gluconate 6-phosphate + ADP + H+ | cytosol | 2.7.1.178, 2.7.1.45 | k141_32_23 or k141_38_26 | -
AMANK: N-acetyl-D-mannosamine kinase | N-Acetyl-D-mannosamine + ATP -> N-Acetyl-D-mannosamine 6-phosphate + ADP + H+ | cytosol | 2.7.1.60 | k141_52_6 or k141_88_2 | -
ARGDr: Arginine deiminase | L-Arginine + H2O -> L-Citrulline + Ammonium | cytosol | 3.5.3.6 | k141_23_79 | -
ASCBPL: L-ascorbate 6-phosphate lactonase | L-ascorbate-6-phosphate + H2O -> 3-keto-L-gulonate-6-phosphate + H+ | cytosol | 3.1.1.- | k141_12_64 | -
KG6PDC: 3-keto-L-gulonate 6-phosphate decarboxylase | 3-keto-L-gulonate-6-phosphate + H+ -> CO2 + L-Xylulose 5-phosphate | cytosol | 4.1.1.85 | k141_12_59 | -
X5PL3E: L-xylulose 5-phosphate 3-epimerase | L-Xylulose 5-phosphate -> L-Ribulose 5-phosphate | cytosol | 5.-.-.-, 5.1.3.22 | k141_12_58 | -
RBP4E: L-ribulose-phosphate 4-epimerase | L-Ribulose 5-phosphate <-> D-Xylulose 5-phosphate | cytosol | 5.1.3.4 | k141_12_57 or k141_34_38 | -
BGLA1: 6-phospho-beta-glucosidase | 6-Phospho-beta-D-glucosyl-(1,4)-D-glucose + H2O -> D-Glucose 6-phosphate + D-Glucose | cytosol | - | k141_151_26 or k141_52_56 or k141_52_57 | -
CYTDH: Cytidine hydrolase | Cytidine + H2O -> Cytosine + D-Ribose | cytosol | 3.2.2.3, 3.2.2.8 | k141_12_4 | -
DC6PH: Diacetylchitobiose-6-phosphate hydrolase | Diacetylchitobiose-6-phosphate + H2O -> N-Acetyl-D-glucosamine 6-phosphate + N-Acetyl-D-glucosamine | cytosol | - | k141_52_56 | -
DKGLCNR1: 2,5-diketo-D-gluconate reductase | 2,5-diketo-D-gluconate + H+ + NADPH -> 2-Dehydro-L-gulonate + NADP+ | cytosol | - | k141_110_25 or k141_119_30 or k141_151_13 or k141_25_43 | -
2DGULRx: 2-dehydro-L-gulonate reductase (NADH) | 2-Dehydro-L-gulonate + H+ + NADH -> L-Idonate + NAD+ | cytosol | - | k141_47_8 | -
2DGULRy: 2-dehydro-L-gulonate reductase (NADPH) | 2-Dehydro-L-gulonate + H+ + NADPH -> L-Idonate + NADP+ | cytosol | - | k141_47_8 | -
DKGLCNR2x: 2,5-diketo-D-gluconate reductase (NADH) | 2,5-diketo-D-gluconate + H+ + NADH -> 5-Dehydro-D-gluconate + NAD+ | cytosol | - | k141_47_8 | -
DKGLCNR2y: 2,5-diketo-D-gluconate reductase (NADPH) | 2,5-diketo-D-gluconate + H+ + NADPH -> 5-Dehydro-D-gluconate + NADP+ | cytosol | 1.1.1.215 | k141_47_8 | -
DRBK: Deoxyribokinase | ATP + Deoxyribose -> 2-Deoxy-D-ribose 5-phosphate + ADP + H+ | cytosol | 2.7.1.15 | k141_140_45 | -
DRPA: Deoxyribose-phosphate aldolase | 2-Deoxy-D-ribose 5-phosphate -> Acetaldehyde + Glyceraldehyde 3-phosphate | cytosol | 4.1.2.4 | k141_165_22 | -
ALDD2x: Aldehyde dehydrogenase (acetaldehyde, NAD) | Acetaldehyde + H2O + NAD+ -> Acetate + 2 H+ + NADH | cytosol | 1.2.1.3, 1.2.1.5 | k141_157_20 | -
ALDD2y: Aldehyde dehydrogenase (acetaldehyde, NADP) | Acetaldehyde + H2O + NADP+ -> Acetate + 2 H+ + NADPH | cytosol | 1.2.1.-, 1.2.1.4, 1.2.1.5 | k141_157_20 or k141_161_8 | -
DDPGALA: 2-dehydro-3-deoxy-6-phosphogalactonate aldolase | 2-Dehydro-3-deoxy-D-galactonate 6-phosphate <-> Glyceraldehyde 3-phosphate + Pyruvate | cytosol | 4.1.2.21, 4.1.2.55 | k141_38_27 | -
GAPP: Glyceraldehyde-3-phosphate phosphatase | Glyceraldehyde 3-phosphate + H2O -> D-Glyceraldehyde + Phosphate | cytosol | - | k141_142_3 | -
ALCD19: Alcohol dehydrogenase (glycerol) | D-Glyceraldehyde + H+ + NADH <-> Glycerol + NAD+ | cytosol | 1.1.1.21, 1.1.1.72 | k141_102_11 or k141_120_24 or k141_43_62 | -
GLYCDx: Glycerol dehydrogenase | Glycerol + NAD+ -> Dihydroxyacetone + H+ + NADH | cytosol | 1.1.1.6 | k141_164_12 | -
DHAPT: Dihydroxyacetone phosphotransferase | Dihydroxyacetone + Phosphoenolpyruvate -> Dihydroxyacetone phosphate + Pyruvate | cytosol | 2.7.1.121 | (k141_102_46 and k141_102_47) or (k141_102_46 and k141_102_47 and k141_4_52 and k141_4_53) or (k141_102_45 and k141_102_46 and k141_102_47 and k141_4_52 and k141_4_53) | -
G3PD2: Glycerol-3-phosphate dehydrogenase (NADP) | Glycerol 3-phosphate + NADP+ <-> Dihydroxyacetone phosphate + H+ + NADPH | cytosol | 1.1.1.94 | k141_52_34 or k141_5_16 | -
RMPA: Rhamnulose-1-phosphate aldolase | L-Rhamnulose 1-phosphate <-> Dihydroxyacetone phosphate + L-Lactaldehyde | cytosol | 4.1.2.19 | - | -
TGBPA: Tagatose-bisphosphate aldolase | D-Tagatose 1,6-biphosphate <-> Dihydroxyacetone phosphate + Glyceraldehyde 3-phosphate | cytosol | 4.1.2.40 | k141_164_3 or k141_31_6 | -
LCADi: Lactaldehyde dehydrogenase | H2O + L-Lactaldehyde + NAD+ -> 2 H+ + L-Lactate + NADH | cytosol | 1.2.1.22 | k141_157_20 | -
GLYK: Glycerol kinase | ATP + Glycerol -> ADP + Glycerol 3-phosphate + H+ | cytosol | 2.7.1.30 | k141_65_6 | -
G3PT: Glycerol-3-phosphatase | Glycerol 3-phosphate + H2O -> Glycerol + Phosphate | cytosol | 3.1.3.2, 3.1.3.21 | k141_5_47 or k141_77_78 | -
PPM2: Phosphopentomutase 2 (deoxyribose) | 2-Deoxy-D-ribose 1-phosphate <-> 2-Deoxy-D-ribose 5-phosphate | cytosol | 5.4.2.7 | k141_165_16 | -
F1PP: D-fructose 1-phosphate phosphatase | D-Fructose 1-phosphate + H2O -> D-Fructose + Phosphate | cytosol | - | k141_12_30 | -
FFSD: Beta-fructofuranosidase | H2O + Sucrose 6-phosphate -> D-Fructose + D-Glucose 6-phosphate | cytosol | 3.2.1.26 | k141_122_3 | -
FRUK: Fructose-1-phosphate kinase | ATP + D-Fructose 1-phosphate -> ADP + D-Fructose 1,6-bisphosphate + H+ | cytosol | 2.7.1.56 | k141_128_14 or k141_164_4 | -
G2PP: Glycerol-2-phosphate phosphatase | Glycerol 2-phosphate + H2O -> Glycerol + Phosphate | cytosol | 3.1.3.19 | k141_126_50 | -
GALCTD: Galactarate dehydratase | D-Galactarate -> 5-Dehydro-4-deoxy-D-glucarate + H2O | cytosol | 4.2.1.42 | k141_163_18 | -
GLCRAL: 5-dehydro-4-deoxyglucarate aldolase | 5-Dehydro-4-deoxy-D-glucarate -> 2-Hydroxy-3-oxopropanoate + Pyruvate | cytosol | 4.1.2.20 | - | -
HPYRI: Hydroxypyruvate isomerase | Hydroxypyruvate <-> 2-Hydroxy-3-oxopropanoate | cytosol | 5.3.1.22 | - | -
TRSARr: Tartronate semialdehyde reductase | 2-Hydroxy-3-oxopropanoate + H+ + NADH <-> (R)-Glycerate + NAD+ | cytosol | 1.1.1.60 | k141_4_49 | -
GALCTND: Galactonate dehydratase | D-Galactonate -> 2-Dehydro-3-deoxy-D-galactonate + H2O | cytosol | 4.2.1.140, 4.2.1.6 | - | -
DDGALK: 2-dehydro-3-deoxygalactonokinase | 2-Dehydro-3-deoxy-D-galactonate + ATP -> 2-Dehydro-3-deoxy-D-galactonate 6-phosphate + ADP + H+ | cytosol | 2.7.1.178, 2.7.1.58 | - | -
GALS3: A-galactosidase (melibiose) | H2O + Melibiose -> D-Galactose + D-Glucose | cytosol | 3.2.1.22 | k141_128_29 | -
GALKr: Galactokinase | ATP + D-Galactose <-> ADP + Alpha-D-Galactose 1-phosphate + H+ | cytosol | 2.7.1.6 | k141_102_22 or k141_1_22 | -
GLTPD: Galactitol-1-phosphate dehydrogenase | Galactitol 1-phosphate + NAD+ <-> H+ + NADH + D-Tagatose 6-phosphate | cytosol | 1.1.1.251 | k141_25_56 | -
PFK_2: Phosphofructokinase | ATP + D-Tagatose 6-phosphate -> ADP + H+ + D-Tagatose 1,6-biphosphate | cytosol | 2.7.1.11, 2.7.1.144, 2.7.1.56 | k141_128_14 or k141_164_4 or k141_30_2 | -
GUI1: Glucuronate isomerase (D-glucuronate) | D-Glucuronate <-> D-Fructuronate | cytosol | 5.3.1.12 | k141_163_17 | -
GUI2: Glucuronate isomerase (D-galacturonate) | D-Galacturonate <-> D-Tagaturonate | cytosol | 5.3.1.12 | k141_163_17 | -
TAGURr: Tagaturonate reductase | D-Altronate + NAD+ <-> H+ + NADH + D-Tagaturonate | cytosol | 1.1.1.58 | k141_163_19 or k141_163_20 | -
HPYRRx: Hydroxypyruvate reductase (NADH) | H+ + Hydroxypyruvate + NADH -> (R)-Glycerate + NAD+ | cytosol | 1.1.1.26, 1.1.1.29, 1.1.1.81 | k141_150_24 or k141_47_8 or k141_99_3 | -
HPYRRy: Hydroxypyruvate reductase (NADPH) | H+ + Hydroxypyruvate + NADPH -> (R)-Glycerate + NADP+ | cytosol | 1.1.1.79, 1.1.1.81 | k141_47_8 | -
HXCT: Acetyl-CoA:hexanoate-CoA transferase | Acetyl-CoA + Hexanoate (n-C6:0) -> Acetate + Hexanoyl-CoA (n-C6:0CoA) | cytosol | 2.8.3.8 | - | -
LACZ: B-galactosidase | H2O + Lactose -> D-Galactose + D-Glucose | cytosol | 3.2.1.108, 3.2.1.23 | k141_128_30 or k141_20_20 or k141_41_7 | -
LACZpp: B-galactosidase | H2O + Lactose -> D-Galactose + D-Glucose | periplasm | 3.2.1.108, 3.2.1.23 | k141_41_7 | -
MANPGH: 2-O-alpha-mannosyl-6-phosphate-D-glycerate hydrolase | H2O + 2(alpha-D-Mannosyl-6-phosphate)-D-glycerate -> (R)-Glycerate + D-Mannose 6-phosphate | cytosol | 3.2.1.170 | k141_163_7 | -
MN6PP: Mannose 6-phosphate phosphatase | H2O + D-Mannose 6-phosphate -> D-Mannose + Phosphate | cytosol | - | k141_12_30 or k141_142_3 or k141_77_78 | -
HEX4: Hexokinase (D-mannose:ATP) | ATP + D-Mannose -> ADP + H+ + D-Mannose 6-phosphate | cytosol | 2.7.1.1, 2.7.1.7 | k141_52_6 | -
PMANM: Phosphomannomutase | D-Mannose 1-phosphate <-> D-Mannose 6-phosphate | cytosol | 5.4.2.8 | k141_178_10 or k141_1_4 or k141_52_60 or k141_72_30 | -
MBCOAi: 3-Methylbutanoyl-CoA:(acceptor) 2,3-oxidoreductase | FAD + Isovaleryl-CoA <-> 3-Methylbut-2-enoyl-CoA + FADH2 | cytosol | 1.3.8.4, 1.3.8.7, 1.3.99.10 | - | -
MLTG5: Maltodextrin glucosidase (maltoheptaose) | H2O + Maltoheptaose -> D-Glucose + Maltohexaose | cytosol | 3.2.1.20 | k141_154_46 or k141_181_26 | -
MLTG4: Maltodextrin glucosidase (maltohexaose) | H2O + Maltohexaose -> D-Glucose + Maltopentaose | cytosol | 3.2.1.20 | k141_154_46 or k141_181_26 | -
MLTG3: Maltodextrin glucosidase (maltopentaose) | H2O + Maltopentaose -> D-Glucose + Maltotetraose | cytosol | 3.2.1.20, 3.2.1.74 | k141_154_46 or k141_181_26 | -
MLTG2: Maltodextrin glucosidase (maltotetraose) | H2O + Maltotetraose -> D-Glucose + Maltotriose | cytosol | - | k141_154_46 or k141_181_26 | -
MLTG1: Maltodextrin glucosidase (maltotriose) | H2O + Maltotriose -> D-Glucose + Maltose | cytosol | 3.2.1.20 | k141_154_46 or k141_181_26 | -
MTI: Maltose trehalose isomerase | Trehalose <-> Maltose | cytosol | 5.4.99.16 | k141_127_16 or k141_154_11 or k141_181_26 | -
MMCD: Methylmalonyl-CoA decarboxylase | H+ + (S)-Methylmalonyl-CoA -> CO2 + Propanoyl-CoA | cytosol | 4.1.1.41, 4.1.1.9 | - | -
PCNO: Propanoyl-CoA:NADP+ 2-oxidoreductase | NADP+ + Propanoyl-CoA <-> H+ + NADPH + Propenoyl-CoA | cytosol | 1.3.1.-, 1.3.1.84 | k141_120_24 | -
PTA2: Phosphate acetyltransferase | Phosphate + Propanoyl-CoA -> CoA + Propanoyl phosphate | cytosol | 2.3.1.222, 2.3.1.8 | k141_120_7 | -
PPAKr: Propionate kinase | ADP + Propanoyl phosphate <-> ATP + Propionate (n-C3:0) | cytosol | 2.7.2.15 | k141_119_19 | -
OBTFL: 2-Oxobutanoate formate lyase | 2-Oxobutanoate + CoA -> Formate + Propanoyl-CoA | cytosol | 2.3.1.54 | k141_180_36 or k141_180_37 or (k141_180_36 and k141_180_37) | -
PGLYCP: Phosphoglycolate phosphatase | 2-Phosphoglycolate + H2O -> Glycolate + Phosphate | cytosol | 3.1.3.18 | k141_130_6 or k141_142_3 | -
GLYCTO2: Glycolate oxidase | Glycolate + Ubiquinone-8 -> Glyoxylate + Ubiquinol-8 | cytosol | - | k141_77_56 | -
GLYCTO3: Glycolate oxidase | Glycolate + Menaquinone 8 -> Glyoxylate + Menaquinol 8 | cytosol | - | k141_77_56 | -
GLYCTO4: Glycolate oxidase | 2-Demethylmenaquinone 8 + Glycolate -> 2-Demethylmenaquinol 8 + Glyoxylate | cytosol | - | k141_77_56 | -
PPDOy: Propane-1,2-diol:NADP+ 1-oxidoreductase | H+ + D-Lactaldehyde + NADPH -> (R)-Propane-1,2-diol + NADP+ | cytosol | 1.1.1 | k141_110_25 or k141_25_43 | -
RMI: L-rhamnose isomerase | L-Rhamnose <-> L-Rhamnulose | cytosol | 5.3.1.14 | - | -
RMK: Rhamnulokinase | ATP + L-Rhamnulose -> ADP + H+ + L-Rhamnulose 1-phosphate | cytosol | 2.7.1.5 | k141_126_10 | -
SUCR: Sucrose hydrolyzing enzyme | H2O + Sucrose -> D-Fructose + D-Glucose | cytosol | 2.4.1.10, 2.4.1.4, 2.4.1.9, 3.2.1.10, 3.2.1.20, 3.2.1.26, 3.2.1.48 | k141_122_3 or k141_154_11 or k141_181_26 | -
TRE6PH: Trehalose-6-phosphate hydrolase | H2O + Alpha,alpha'-Trehalose 6-phosphate -> D-Glucose 6-phosphate + D-Glucose | cytosol | 3.2.1.122, 3.2.1.93 | k141_127_16 or k141_181_26 | -
UDPG4E: UDPglucose 4-epimerase | UDPglucose <-> UDPgalactose | cytosol | 5.1.3.2 | k141_137_4 or k141_149_11 | -
URIH: Uridine hydrolase | H2O + Uridine -> D-Ribose + Uracil | cytosol | 3.2.2.3 | k141_12_4 | -
XYLI1: Xylose isomerase | D-Xylose <-> D-Xylulose | cytosol | 5.3.1.5 | - | -
XYLK: Xylulokinase | ATP + D-Xylulose -> ADP + H+ + D-Xylulose 5-phosphate | cytosol | 2.7.1.17 | k141_51_6 | -
GGGABADr: Gamma-glutamyl-gamma aminobutyric acid dehydrogenase | Gamma-glutamyl-gamma-butyraldehyde + H2O + NADP+ <-> Gamma-glutamyl-gamma aminobutyric acid + 2 H+ + NADPH | cytosol | 1.2.1.- | - | -
GGGABAH: Gamma-glutamyl-gamma-aminobutyric acid hydrolase | Gamma-glutamyl-gamma aminobutyric acid + H2O -> 4-Aminobutanoate + L-Glutamate | cytosol | 3.5.1.94 | k141_12_43 | -
GGPTRCS: Gamma glutamyl putrescine synthase | ATP + L-Glutamate + Putrescine -> ADP + Gamma-glutamyl-putrescine + H+ + Phosphate | cytosol | 6.3.1.11 | k141_93_8 | -
GGPTRCO: Gamma glutamyl putrescine oxidase | Gamma-glutamyl-putrescine + H2O + O2 -> Gamma-glutamyl-gamma-butyraldehyde + Hydrogen peroxide + Ammonium | cytosol | - | - | -

Genes: k141_65_4, k141_77_82, k141_47_8, k141_102_18, k141_38_28, k141_154_46, k141_32_15, k141_52_56, k141_52_57, k141_32_54, k141_12_4, k141_146_43, k141_102_11, k141_120_24, k141_43_62, k141_157_20, k141_161_8, k141_163_18, k141_32_6, k141_66_20, k141_52_6, k141_88_2, k141_23_79, k141_12_64, k141_151_26, k141_32_23, k141_38_26, k141_38_27, k141_102_46, k141_102_47, k141_4_52, k141_4_53, k141_102_45, k141_110_25, k141_119_30, k141_151_13, k141_25_43, k141_140_45, k141_165_22, k141_12_30, k141_5_47, k141_77_78, k141_122_3, k141_128_14, k141_164_4, k141_126_50, k141_52_34, k141_5_16, k141_77_66, k141_102_22, k141_1_22, k141_128_29, k141_142_3, k141_12_43, k141_93_8, k141_25_56, k141_164_12, k141_77_56, k141_65_6, k141_51_6, k141_163_17, k141_163_8, k141_150_24, k141_99_3, k141_12_59, k141_128_30, k141_20_20, k141_41_7, k141_140_46, k141_163_7, k141_181_26, k141_127_16, k141_154_11, k141_180_36, k141_180_37, k141_30_2, k141_130_6, k141_109_7, k141_1_4, k141_52_60, k141_72_30, k141_178_10, k141_119_19, k141_165_16, k141_120_7, k141_12_57, k141_34_38, k141_126_10, k141_163_19, k141_163_20, k141_164_3, k141_31_6, k141_4_49, k141_137_4, k141_149_11, k141_12_58